Path2Models BMID000000142332: Citrate cycle (TCA cycle)
Organism: Helicobacter pylori XZ274
18 reactions and 13 genes.
The model assigns no subsystems; reactions are grouped by the KEGG pathway of their KEGG reaction, so a group may be only a fragment of its pathway. Arrows are two-way because the pipeline did not curate directions.

1. oxalosuccinate carboxy-lyase (2-oxoglutarate-forming), EC 1.1.1.41, 1.1.1.42, 4.1.1.-
   H(+) + oxalatosuccinate(3-) ⇌ CO(2) + 2-oxoglutarate  (intracellular)
   Genes: MWE_1569

2. 2-oxoglutarate:ferredoxin oxidoreductase (decarboxylating), EC 1.2.7.3
   2 H(+) + CO(2) + 2 reduced ferredoxin + succinyl-CoA(5-) ⇌ CoA + 2 oxidized ferredoxin + 2-oxoglutarate  (intracellular)
   Genes: MWE_0925 or MWE_0927

3. Isocitrate:NAD+ oxidoreductase (decarboxylating), EC 1.1.1.286, 1.1.1.41
   NAD(+) + isocitrate(3-) ⇌ NADH(2-) + CO(2) + 2-oxoglutarate  (intracellular)
   Genes: MWE_1569

4. R00621, EC 1.2.4.2
   2 H(+) + 2-oxoglutarate + Thiamine diphosphate ⇌ CO(2) + 3-Carboxy-1-hydroxypropyl-ThPP  (intracellular)
   Genes: MWE_0925 or MWE_0927

5. R03316, EC 1.2.4.2
   [Dihydrolipoyllysine-residue succinyltransferase] S-succinyldihydrolipoyllysine + Thiamine diphosphate ⇌ 3-Carboxy-1-hydroxypropyl-ThPP + Enzyme N6-(lipoyl)lysine  (intracellular)
   Genes: MWE_0925 or MWE_0927

6. enzyme N6-(dihydrolipoyl)lysine:NAD+ oxidoreductase, EC 1.8.1.4
   H(+) + NADH(2-) + Enzyme N6-(lipoyl)lysine ⇌ dihydrolipoylprotein + NAD(+)  (intracellular)
   Genes: MWE_0925 or MWE_0927 or MWE_1290 or MWE_1291 or MWE_1292 or MWE_1293

7. succinyl-CoA:enzyme N6-(dihydrolipoyl)lysine S-succinyltransferase, EC 2.3.1.61
   dihydrolipoylprotein + succinyl-CoA(5-) ⇌ CoA + [Dihydrolipoyllysine-residue succinyltransferase] S-succinyldihydrolipoyllysine  (intracellular)
   Genes: MWE_0925 or MWE_0927

8. acetyl-CoA:enzyme N6-(dihydrolipoyl)lysine S-acetyltransferase, EC 2.3.1.12
   dihydrolipoylprotein + acetyl-CoA(4-) ⇌ CoA + [Dihydrolipoyllysine-residue acetyltransferase] S-acetyldihydrolipoyllysine  (intracellular)
   Genes: MWE_1290 or MWE_1291 or MWE_1292 or MWE_1293

9. R03270, EC 1.2.4.1
   H(+) + [Dihydrolipoyllysine-residue acetyltransferase] S-acetyldihydrolipoyllysine + Thiamine diphosphate ⇌ 2-Hydroxyethyl-ThPP + Enzyme N6-(lipoyl)lysine  (intracellular)
   Genes: MWE_1290 or MWE_1291 or MWE_1292 or MWE_1293

10. pyruvate:thiamin diphosphate acetaldehydetransferase (decarboxylating), EC 1.2.4.1, 2.2.1.6, 4.1.1.1
   H(+) + H(+) + pyruvate + Thiamine diphosphate ⇌ CO(2) + 2-Hydroxyethyl-ThPP  (intracellular)
   Genes: MWE_1290 or MWE_1291 or MWE_1292 or MWE_1293

11. pyruvate:ferredoxin 2-oxidoreductase (CoA-acetylating), EC 1.2.7.-, 1.2.7.1
   H(+) + CO(2) + reduced ferredoxin + acetyl-CoA(4-) ⇌ CoA + oxidized ferredoxin + pyruvate  (intracellular)
   Genes: MWE_1290 or MWE_1291 or MWE_1292 or MWE_1293

12. Isocitrate:NADP+ oxidoreductase, EC 1.1.1.42
   H(+) + oxalatosuccinate(3-) + NADPH ⇌ NADP(+) + isocitrate(3-)  (intracellular)
   Genes: MWE_1569

13. isocitrate hydro-lyase (cis-aconitate-forming), EC 4.2.1.3
   H2O + cis-aconitate(3-) ⇌ isocitrate(3-)  (intracellular)
   Genes: MWE_0667

14. citrate hydro-lyase (cis-aconitate-forming), EC 4.2.1.3, 4.2.1.4
   H2O + cis-aconitate(3-) ⇌ citrate  (intracellular)
   Genes: MWE_0667

15. acetyl-CoA:oxaloacetate C-acetyltransferase (thioester-hydrolysing), EC 2.3.3.1, 2.3.3.3, 4.1.3.7
   H2O + acetyl-CoA(4-) + oxaloacetate ⇌ H(+) + CoA + citrate  (intracellular)
   Genes: MWE_1570

16. acetyl-CoA:oxaloacetate C-acetyltransferase [(pro-S)-carboxymethyl-forming, ADP-phosphorylating], EC 2.3.3.8, 4.1.3.6
   CoA + citrate + ATP ⇌ acetyl-CoA(4-) + oxaloacetate + ADP + phosphate  (intracellular)
   Genes: MWE_1570

17. Succinate:ubiquinone oxidoreductase, EC 1.3.5.1
   succinate(2-) + Ubiquinone ⇌ Ubiquinol + fumarate(2-)  (intracellular)
   Genes: MWE_0265 or MWE_0266 or MWE_0267

18. (S)-malate hydro-lyase (fumarate-forming), EC 4.2.1.2
   H2O + fumarate(2-) ⇌ (S)-malate  (intracellular)
   Genes: MWE_1532